Iron uptake and metabolism in an organism or community that the file does not name
Subsystem of SRR9206184.asm1 (Gibbons-Lab/2021_microbiome_course_data), a genome-scale metabolic model of an organism or community that the file does not name. It holds 8 reactions and 4 genes.
The model file names no subsystems; reactions are grouped by the subsystem or pathway that their identifiers have in BiGG, VMH, KEGG or MetaCyc, so a group may be only a fragment of its pathway.

- Carboxymycobactin T (R=8 carbon, final carbon is carboxyl group) [cytosol] + H+ [periplasm] → Carboxymycobactin T (R=8 carbon, final carbon is carboxyl group) [periplasm] + H+ [cytosol]. Carboxymycobactin secretion  to periplasm, no gene assigned.
- Carboxymycobactin T (R=8 carbon, final carbon is carboxyl group) [periplasm] + H+ [periplasm] → Carboxymycobactin T (R=8 carbon, final carbon is carboxyl group) [extracellular space] + H+ [cytosol]. Carboxymycobactin secretion  to extracellular, no gene assigned.
- ATP [cytosol] + Fe(III)dicitrate [periplasm] + H2O [cytosol] → ADP [cytosol] + Fe(III)dicitrate [cytosol] + H+ [cytosol] + Phosphate [cytosol]. Iron transport from ferric dicitrate via ABC system  periplasm, encoded by k141_139_32 and k141_41_8.
- 2 Citrate + Iron (Fe3+) ⇌ Fe(III)dicitrate in the cytosol. Ferric dicitrate chelation, spontaneous (no gene).
- Ferrypyoverdine P putida KT2440 specific [extracellular space] + H+ [periplasm] → Ferrypyoverdine P putida KT2440 specific [periplasm] + H+ [cytosol]. Ferrypioverdine  Pputida specific  Ton dependent transport, no gene assigned.
- 2 Ferrypyoverdine P putida KT2440 specific + Reduced pyrroloquinoline-quinone ⇌ 2 Fe2+ + 2 H+ + Pyrroloquinoline-quinone + 2 Pyoverdine P putida specific in the periplasm. Ferrypyoverdine  dissociation reduction  Pputida specific, no gene assigned.
- ATP [cytosol] + H2O [cytosol] + Pyoverdine P putida specific [periplasm] → ADP [cytosol] + H+ [cytosol] + Phosphate [cytosol] + Pyoverdine P putida specific [extracellular space]. Pyoverdine export system, encoded by k141_2_126 and k141_35_47.
- Iron (Fe3+) + Pyoverdine P putida specific ⇌ Ferrypyoverdine P putida KT2440 specific in the extracellular space. Ferripyoverdine complex formation  P putida KT2440 specific, spontaneous (no gene).